411485.10 (emmamglass/ProbioticsAndWomensHealth): Aminobenzoate degradation
Organism: Faecalibacterium prausnitzii M21/2
4 reactions and 5 genes.
The model file names no subsystems; reactions are grouped by the subsystem or pathway that their identifiers have in BiGG, VMH, KEGG or MetaCyc, so a group may be only a fragment of its pathway.
Identifiers like vei:Veis_0353 are KEGG genes, often of other species, which seem to stand in for this genome's matching genes.

1. Acylamide aminohydrolase (rxn03869_c), EC 3.5.1.4
   Benzamide + H2O → Benzoate + NH3  (cytosol)
   Genes: vei:Veis_0353 or lagg:B0E33_10030

2. Benzoyl phosphate phosphohydrolase (rxn01034_c), EC 3.6.1.7
   Benzoyl phosphate + H2O → Phosphate + H+ + Benzoate  (cytosol)
   Genes: bhan:CGC63_14720

3. vanillin:NAD oxidoreductase (rxn03969_c), EC 1.2.1.67
   Vanillin + H2O + NAD ⇌ Vanillate + NADH + 2 H+  (cytosol)
   Genes: phr:C6569_00880

4. (S)-2-Hydroxy-2-Phenylacetate:Acceptor 2-Oxidoreductase (rxn07479_c), EC 1.1.99.31
   (S)-Mandelate + FMN ⇌ FMNH2 + Benzoylformate  (cytosol)
   Genes: bhm:D558_0941

Genes: vei:Veis_0353, lagg:B0E33_10030, bhan:CGC63_14720, phr:C6569_00880, bhm:D558_0941